# Cardiolipin Biosynthesis CL(16:0/16:0/16:1(9Z)/18:1(11Z)) (PW012427)

Organism: Saccharomyces cerevisiae S288C
Source: YMDB

## Proteins
Probable 1-acyl-sn-glycerol-3-phosphate acyltransferase (SLC1, YDL052C, P33333); Glycerol-3-phosphate O-acyltransferase 1 (GPT1, YBL011W, P32784); Glycerol-3-phosphate O-acyltransferase 2 (GPT2, YKR067W, P36148); Lysophospholipid acyltransferase (ALE1, YOR175C, Q08548); CDP-diacylglycerol--glycerol-3-phosphate 3-phosphatidyltransferase (PGS1, YCL004W, P25578); Phosphatidate cytidylyltransferase (CDS1, YBR029C, P38221); Cardiolipin synthase (CRD1, YDL142C, Q07560); Lipase 5 (TGL5, YOR081C, Q12043); Lipase 4 (TGL4, YKR089C, P36165); Phosphatidylglycerophosphatase GEP4, mitochondrial (GEP4, YHR100C, P38812); Taz1p (N1NWI7); Cld1p (N1P9W4); Mitochondrial distribution and morphology protein 35 (MDM35, YKL053C-A, O60200); Mitochondrial distribution and morphology protein 10 (MDM10, YAL010C, P18409); Maintenance of mitochondrial morphology protein 1 (MMM1, YLL006W, P41800); Mitochondrial distribution and morphology protein 34 (MDM34, YGL219C, P53083); Phosphatidate cytidylyltransferase, mitochondrial (TAM41, YGR046W, P53230); Protein UPS1, mitochondrial (UPS1, YLR193C, Q05776); Lysophosphatidic acid:oleoyl-CoA acyltransferase 1 (LOA1, YPR139C, Q06508); Mitochondrial distribution and morphology protein 12 (MDM12, YOL009C, Q92328)

## Metabolites
Coenzyme A; Glycerol 3-phosphate; Pyrophosphate; LPA(16:0/0:0); Cytidine triphosphate; Palmityl-CoA; Dihydroxyacetone phosphate; Cytidine monophosphate; NADPH; NADP; hexadec-2-enoyl-CoA; palmitoyl-CoA; hydron; water; phosphate; PA(16:0/16:0); PA(16:0/16:1(9Z)); CL(16:0/16:0/16:1(9Z)/18:1(11Z)); 1-MLCL(0:0/16:0/16:0/16:0); 2-MLCL(16:0/16:0/16:0/0:0); CDP-DG(16:0/16:0); CDP-DG(16:1(9Z)/18:1(11Z)); PGP(16:0/16:0); PG(16:0/16:0); Glycerone phosphate

## Reactions of these enzymes among the pathway's metabolites
1. PA(16:0/16:0) + hydron + Cytidine triphosphate => Pyrophosphate + CDP-DG(16:0/16:0); enzyme: Phosphatidate cytidylyltransferase (CDS1), Phosphatidate cytidylyltransferase, mitochondrial (TAM41)
2. CDP-DG(16:0/16:0) + Glycerol 3-phosphate => PGP(16:0/16:0) + hydron + Cytidine monophosphate; enzyme: CDP-diacylglycerol--glycerol-3-phosphate 3-phosphatidyltransferase (PGS1)
3. PGP(16:0/16:0) + water => phosphate + PG(16:0/16:0); enzyme: Phosphatidylglycerophosphatase GEP4, mitochondrial (GEP4)
4. PG(16:0/16:0) + CDP-DG(16:1(9Z)/18:1(11Z)) => Cytidine monophosphate + Hydrogen Ion + CL(16:0/16:0/16:1(9Z)/18:1(11Z)); enzyme: Cardiolipin synthase (CRD1)
5. CL(16:0/16:0/16:1(9Z)/18:1(11Z)) => 1-MLCL(0:0/16:0/16:0/16:0); enzyme: Cld1p (N1P9W4)
6. 2-MLCL(16:0/16:0/16:0/0:0) => CL(16:0/16:0/16:1(9Z)/18:1(11Z)); enzyme: Taz1p (N1NWI7)